Lipoic acid metabolism in Staphylococcus pseudintermedius (strain HKU10-03)
Subsystem of Path2Models BMID000000140548, a genome-scale metabolic model of Staphylococcus pseudintermedius (strain HKU10-03). It holds 4 reactions and 6 genes.
The model assigns no subsystems; reactions are grouped by the KEGG pathway of their KEGG reaction, so a group may be only a fragment of its pathway. Arrows are two-way because the pipeline did not curate directions.

1. octanoyl-[acp]:sulfur sulfurtransferase, EC 2.8.1.8
   2 5'-deoxyadenosine + 2 L-methionine zwitterion + Lipoyl-[acp] <=> 2 S-adenosyl-L-methionine + 2 a sulfur acceptor + octanoyl-[acyl-carrier protein]  (intracellular)
   Genes: SPSINT_0613

2. protein N6-(octanoyl)lysine:sulfur sulfurtransferase, EC 2.8.1.8
   2 5'-deoxyadenosine + 2 L-methionine zwitterion + a [lipoyl-carrier protein] N6-lipoyl-L-lysine <=> 2 S-adenosyl-L-methionine + Protein N6-(octanoyl)lysine + 2 a sulfur acceptor  (intracellular)
   Genes: SPSINT_0613

3. R07771, EC 2.7.7.63
   AMP + a [lipoyl-carrier protein] N6-lipoyl-L-lysine <=> lipoyl-AMP(1-) + apoprotein  (intracellular)
   Genes: SPSINT_0731 or SPSINT_1229

4. ATP:lipoate adenylyltransferase, EC 2.7.7.63
   H(+) + lipoate + ATP <=> diphosphate(3-) + lipoyl-AMP(1-)  (intracellular)
   Genes: SPSINT_0731 or SPSINT_1229 or MetaCyc_GH0P_301_MONOMER or MetaCyc_GH0P_755_MONOMER or MetaCyc_GH0P_1254_MONOMER